reductive TCA cycle II in an organism or community that the file does not name
Subsystem of output_orthofinder_from_CFT073 (PaulineGHG/aucomana), a genome-scale metabolic model of an organism or community that the file does not name. It holds 6 reactions and 15 genes.

1. Aconitate hydratase 2 (ACONITATEDEHYDR-RXN)
   citrate <=> cis-aconitate + H2O  (cytosol)
   Genes: (LF82_0018) or (LF82_0019)

2. cis-aconitate hydratase (ACONITATEHYDR-RXN)
   cis-aconitate + H2O <=> D-threo-isocitrate  (cytosol)
   Genes: (LF82_0018) or (LF82_0019)

3. Fumarate hydratase class II (FUMHYDR-RXN)
   (S)-malate <=> H2O + fumarate  (cytosol)
   Genes: (LF82_0776) or (LF82_0777) or (LF82_0778)

4. Fumarate reductase 13 kDa hydrophobic protein (R601-RXN)
   a menaquinol + fumarate <=> a menaquinone + succinate  (cytosol)
   Genes: (LF82_0735) or (LF82_0733) or (LF82_0732) or (LF82_0734)

5. Succinyl-CoA synthetase (SUCCCOASYN-RXN)
   succinate + coenzyme A + ATP <=> succinyl-CoA + ADP + phosphate  (cytosol)
   Genes: (LF82_2197) or (LF82_644) or (LF82_643) or (LF82_2198)

6. NAD-dependent malic enzyme (MALATE-DEH-RXN)
   (S)-malate + NAD+ <=> oxaloacetate + NADH + H+  (cytosol)
   Genes: (LF82_1284) or (LF82_1254)